# Cardiolipin Biosynthesis CL(14:0/14:0/14:0/14:0) (SMP0273167)

Organism: Mus musculus
Category: Metabolite Pathway / Metabolic

## Summary
Cardiolipin (CL) is an important component of the inner mitochondrial membrane where it constitutes about 20% of the total lipid composition. It is essential for the optimal function of numerous enzymes that are involved in mitochondrial energy metabolism (Wikipedia). Cardiolipin biosynthesis occurs mainly in the mitochondria, but there also exists an alternative synthesis route for CDP-diacylglycerol that takes place in the endoplasmic reticulum. This second route may supplement this pathway. All membrane-localized enzymes are coloured dark green in the image. First, dihydroxyacetone phosphate (or glycerone phosphate) from glycolysis is used by the cytosolic enzyme glycerol-3-phosphate dehydrogenase [NAD(+)] to synthesize sn-glycerol 3-phosphate. Second, the mitochondrial outer membrane enzyme glycerol-3-phosphate acyltransferase esterifies an acyl-group to the sn-1 position of sn-glycerol 3-phosphate to form 1-acyl-sn-glycerol 3-phosphate (lysophosphatidic acid or LPA). Third, the enzyme 1-acyl-sn-glycerol-3-phosphate acyltransferase converts LPA into phosphatidic acid (PA or 1,2-diacyl-sn-glycerol 3-phosphate) by esterifying an acyl-group to the sn-2 position of the glycerol backbone. PA is then transferred to the inner mitochondrial membrane to continue cardiolipin synthesis. Fourth, magnesium-dependent phosphatidate cytidylyltransferase catalyzes the conversion of PA into CDP-diacylglycerol. Fifth, CDP-diacylglycerol--glycerol-3-phosphate 3-phosphatidyltransferase synthesizes phosphatidylglycerophosphate (PGP). Sixth, phosphatidylglycerophosphatase and protein-tyrosine phosphatase dephosphorylates PGP to form phosphatidylglycerol (PG). Last, cardiolipin synthase catalyzes the synthesis of cardiolipin by transferring a phosphatidyl group from a second CDP-diacylglycerol to PG. It requires a divalent metal cation cofactor.

## References
PMID 3027100, PMID 3755721, PMID 3015943, PMID 1721057, PMID 16682971, PMID 16141072